Lysine biosynthesis in Lactiplantibacillus plantarum
Subsystem of Lactobacillus plantarum strain LZ227 (Tjmoutinho/Lactobacillus), a genome-scale metabolic model of Lactiplantibacillus plantarum. It holds 7 reactions and 4 genes.
The model file names no subsystems; reactions are grouped by the subsystem or pathway that their identifiers have in BiGG, VMH, KEGG or MetaCyc, so a group may be only a fragment of its pathway.

- H2O + N-acetyl-LL-2,6-diaminopimelate <-> Acetate + LL-2,6-Diaminopimelate in the cytosol. N6-Acetyl-LL-2,6-diaminoheptanedioate amidohydrolase (EC 3.5.1.47), encoded by 1590_._266_._peg_._484.
- LL-2,6-Diaminopimelate <-> meso-2,6-Diaminopimelate in the cytosol. LL-2,6-Diaminoheptanedioate 2-epimerase (EC 5.1.1.7), encoded by 1590_._266_._peg_._554.
- H+ + meso-2,6-Diaminopimelate <-> CO2 + L-Lysine in the cytosol. meso-2,6-diaminoheptanedioate carboxy-lyase (L-lysine-forming) (EC 4.1.1.20), encoded by 1590_._266_._peg_._1043.
- ATP + meso-2,6-Diaminopimelate + UDP-N-acetylmuramoyl-L-alanyl-D-glutamate -> ADP + Phosphate + H+ + UDP-N-acetylmuramoyl-L-alanyl-D-gamma-glutamyl-meso-2-6-diaminopimelate in the cytosol. UDP-N-acetylmuramoyl-L-alanyl-D-glutamate:(L)-meso-2,6-diaminoheptanedioate gamma-ligase (ADP-forming) (EC 6.3.2.13), no gene assigned.
- ATP + Ala-Ala + UDP-N-acetylmuramoyl-L-alanyl-D-gamma-glutamyl-meso-2-6-diaminopimelate -> ADP + Phosphate + H+ + UDP-N-acetylmuramoyl-L-alanyl-D-glutamyl-6-carboxy-L-lysyl-D-alanyl- D-alanine in the cytosol. UDP-N-acetylmuramoyl-L-alanyl-D-glutamyl-meso-2,6-diaminoheptanedioate:D-alanyl-D-alanine ligase(ADP-forming) (EC 6.3.2.10, 6.3.2.15), no gene assigned.
- L-2-Amino-6-oxopimelate -> H2O + H+ + tetrahydrodipicolinate in the cytosol. rxn03012 (EC 3.5.99.-), no gene assigned.
- H2O + Acetyl-CoA + tetrahydrodipicolinate <-> CoA + L-2-Acetamido-6-oxopimelate in the cytosol. Acetyl-CoA:L-2,3,4,5-tetrahydrodipicolinate N2-acetyltransferase (EC 2.3.1.89), encoded by 1590_._266_._peg_._483.